Path2Models BMID000000141160: Primary bile acid biosynthesis
Organism: Campylobacter hominis (strain ATCC BAA-381 / LMG 19568 / NCTC 13146 / CH001A)
1 reaction.
The model assigns no subsystems; reactions are grouped by the KEGG pathway of their KEGG reaction, so a group may be only a fragment of its pathway. Arrows are two-way because the pipeline did not curate directions.

1. Glycocholate amidohydrolase, EC 3.5.1.24
   glycocholate + H2O <-> glycine + cholate  (intracellular)